Cardiolipin Biosynthesis CL(18:0/16:1(9Z)/18:0/20:4(5Z,8Z,11Z,14Z)) (SMP0078179, PW079195)

Organism: Bos taurus
Category: Metabolite Pathway / Metabolic
Propagated by homology from SMP0027981

Reactions
1. NADH + Dihydroxyacetone phosphate + Hydrogen Ion => NAD + Glycerol 3-phosphate; catalyst: Glycerol-3-phosphate dehydrogenase [NAD(+)], cytoplasmic (GPD1)
2. Stearoyl-CoA + Glycerol 3-phosphate => Coenzyme A + LPA(18:0/0:0); catalyst: Dihydroxyacetone phosphate acyltransferase (GNPAT)
3. LPA(18:0/0:0) + Palmitoleyl-CoA => Coenzyme A + PA(18:0/16:1(9Z)); catalyst: 1-acyl-sn-glycerol-3-phosphate acyltransferase delta (AGPAT4)
4. Transport: PA(18:0/16:1(9Z)) [Mitochondrial Outer Membrane] => PA(18:0/16:1(9Z)) [Mitochondrial Inner Membrane]
5. Cytidine triphosphate + PA(18:0/16:1(9Z)) => Pyrophosphate + CDP-DG(18:0/16:1(9Z)); catalyst: Phosphatidate cytidylyltransferase 2 (CDS2); EC 2.7.7.41
6. CDP-DG(18:0/16:1(9Z)) + Glycerol 3-phosphate => Cytidine monophosphate + PGP(18:0/16:1(9Z)); catalyst: CDP-diacylglycerol--glycerol-3-phosphate 3-phosphatidyltransferase, mitochondrial (PGS1); EC 2.7.8.5
7. Water + PGP(18:0/16:1(9Z)) => PG(18:0/16:1(9Z)) + Phosphate; catalyst: Protein tyrosine phosphatase, mitochondrial 1 (PTPMT1)
8. CDP-DG(18:0/20:4(5Z,8Z,11Z,14Z)) + PG(18:0/16:1(9Z)) => Cytidine monophosphate + CL(18:0/16:1(9Z)/18:0/20:4(5Z,8Z,11Z,14Z)); catalyst: CRLS1 protein (CRLS1)

Linked pathways
Glycolysis via Dihydroxyacetone phosphate

Proteins
Glycerol-3-phosphate dehydrogenase [NAD(+)], cytoplasmic (GPD1, Q5EA88); Phosphatidate cytidylyltransferase 2 (CDS2, A0JNC1); Dihydroxyacetone phosphate acyltransferase (GNPAT, A4IF87); CDP-diacylglycerol--glycerol-3-phosphate 3-phosphatidyltransferase, mitochondrial (PGS1, Q2KJ28); CRLS1 protein (CRLS1, A5PJS7); Protein tyrosine phosphatase, mitochondrial 1 (PTPMT1, Q2NKZ7); 1-acyl-sn-glycerol-3-phosphate acyltransferase delta (AGPAT4, Q5E9R2)

Metabolites
CDP-DG(18:0/16:1(9Z)); CDP-DG(18:0/20:4(5Z,8Z,11Z,14Z)); CL(18:0/16:1(9Z)/18:0/20:4(5Z,8Z,11Z,14Z)); Coenzyme A; Cytidine monophosphate; Cytidine triphosphate; Dihydroxyacetone phosphate; Glycerol 3-phosphate; Hydrogen Ion; LPA(18:0/0:0); NAD; NADH; PA(18:0/16:1(9Z)); PG(18:0/16:1(9Z)); PGP(18:0/16:1(9Z)); Palmitoleyl-CoA; Phosphate; Pyrophosphate; Stearoyl-CoA; Water

Summary
Cardiolipin (CL) is an important component of the inner mitochondrial membrane where it constitutes about 20% of the total lipid composition. It is essential for the optimal function of numerous enzymes that are involved in mitochondrial energy metabolism. (Wikipedia) Cardiolipin biosynthesis occurs mainly in the mitochondria, but there also exists an alternative synthesis route for CDP-diacylglycerol that takes place in the endoplasmic reticulum. This second route may supplement this pathway. All membrane-localized enzymes are coloured dark green in the image. First, dihydroxyacetone phosphate (or glycerone phosphate) from glycolysis is used by the cytosolic enzyme glycerol-3-phosphate dehydrogenase [NAD(+)] to synthesize sn-glycerol 3-phosphate. Second, the mitochondrial outer membrane enzyme glycerol-3-phosphate acyltransferase esterifies an acyl-group to the sn-1 position of sn-glycerol 3-phosphate to form 1-acyl-sn-glycerol 3-phosphate (lysophosphatidic acid or LPA). Third, the enzyme 1-acyl-sn-glycerol-3-phosphate acyltransferase converts LPA into phosphatidic acid (PA or 1,2-diacyl-sn-glycerol 3-phosphate) by esterifying an acyl-group to the sn-2 position of the glycerol backbone. PA is then transferred to the inner mitochondrial membrane to continue cardiolipin synthesis. Fourth, magnesium-dependent phosphatidate cytidylyltransferase catalyzes the conversion of PA into CDP-diacylglycerol. Fifth, CDP-diacylglycerol--glycerol-3-phosphate 3-phosphatidyltransferase synthesizes phosphatidylglycerophosphate (PGP). Sixth, phosphatidylglycerophosphatase and protein-tyrosine phosphatase dephosphorylates PGP to form phosphatidylglycerol (PG). Last, cardiolipin synthase catalyzes the synthesis of cardiolipin by transferring a phosphatidyl group from a second CDP-diacylglycerol to PG. It requires a divalent metal cation cofactor.

References
PMID 22409430, PMID 16305752, PMID 19393038